Glutathione metabolism in Streptococcus pyogenes ATCC 10782
Subsystem of AGORA2 Streptococcus pyogenes ATCC 10782, a genome-scale metabolic model of Streptococcus pyogenes ATCC 10782, version 2.01. It holds 3 reactions and 3 genes.

- L-cysteinylglycine + H2O → L-cysteine + Glycine in the cytosol. Alanyl Aminopeptidase (Cys-Gly) (EC 3.4.11.1, 3.4.11.2, 3.4.11.23, 3.4.13.-, 3.4.13.18), encoded by HMPREF0841_RS05615 or HMPREF0841_RS07365.
- L-cysteinylglycine + L-glutamate → Reduced glutathione + H2O in the cytosol. Gamma-glutamyltransferase (EC 2.3.2.2), no gene assigned.
- 2 Reduced glutathione + NADP+ ⇌ Oxidized glutathione + H+ + NADPH in the cytosol. glutathione disulfide reductase (EC 1.8.1.7), encoded by HMPREF0841_RS03600.